One subsystem of Generated from BioCyc Pathway/Genome Database (bernardnguyen/RetSynth), a genome-scale metabolic model of an organism or community that the file does not name: 3 reactions and 4 genes.

reaction | equation | compartment | EC | gene rule | PMID
GLUCOSE-1-DEHYDROGENASE-NADP+-RXN-ALPHA-GLUCOSE/NADP//GLC-D-LACTONE/NADPH/PROTON.47. | alpha-D-glucopyranose + NADP+ -> D-glucono-1,5-lactone + NADPH + H+ | CCO-CYTOSOL | 1.1.1.119, 1.1.1.360 | (G-3770) or (G-3763) or (G-3742) or (G-3783) | -
GLUCOSE-1-DEHYDROGENASE-NADP+-RXN-GLC/NADP//GLC-D-LACTONE/NADPH/PROTON.37. | beta-D-glucopyranose + NADP+ -> D-glucono-1,5-lactone + NADPH + H+ | CCO-CYTOSOL | 1.1.1.119, 1.1.1.360 | (G-3770) or (G-3763) or (G-3742) or (G-3783) | -
beta-D-Glucose:NADP+ 1-oxoreductase | D-glucopyranose + NADP+ -> D-glucono-1,5-lactone + NADPH + H+ | CCO-CYTOSOL | 1.1.1.119, 1.1.1.360 | (G-3770) or (G-3763) or (G-3742) or (G-3783) | -

Subsystem: NPGLUCAT-PWY, PWY-2221